One subsystem of 676.375 (emmamglass/ProbioticsAndWomensHealth), a genome-scale metabolic model of Vibrio fluvialis: 15 reactions and 18 genes.
The model file names no subsystems; reactions are grouped by the subsystem or pathway that their identifiers have in BiGG, VMH, KEGG or MetaCyc, so a group may be only a fragment of its pathway.
Identifiers like vfl:AL536_07900 are KEGG genes, often of other species, which seem to stand in for this genome's matching genes.

- 5-Formyltetrahydrofolate + ATP -> 5-10-Methenyltetrahydrofolate + ADP + Phosphate in the cytosol. 5-Formyltetrahydrofolate Cyclo-Ligase (EC 6.3.3.2), encoded by vfl:AL536_07900 or lki:LKI_09915.
- Tetrahydrofolate + N-Formyl-GAR + 2 H+ <-> GAR + H2O + 5-10-Methenyltetrahydrofolate in the cytosol. N2-Formyl-N1-(5-phospho-D-ribosyl)glycinamide formyltransferase (EC 2.1.2.2), encoded by vfl:AL536_14370 or vfl:AL536_09285.
- H+ + 10-Formyltetrahydrofolate <-> H2O + 5-10-Methenyltetrahydrofolate in the cytosol. Methenyltetrahydrofolate Cyclohydrolase (EC 3.5.4.9), encoded by vfl:AL536_15680.
- NADPH + 5-10-Methenyltetrahydrofolate <-> NADP + 5-10-Methylenetetrahydrofolate in the cytosol. Methylenetetrahydrofolate Dehydrogenase (Nadp+) (EC 1.5.1.5), encoded by vfl:AL536_15680.
- NADH + H+ + 5-10-Methylenetetrahydrofolate <-> NAD + 5-Methyltetrahydrofolate in the cytosol. 5-Methyltetrahydrofolate:Nad+ Oxidoreductase (EC 1.5.1.20), encoded by bbar:RHAL1_02630 or vfl:AL536_21565.
- NADPH + H+ + 5-10-Methylenetetrahydrofolate <-> NADP + 5-Methyltetrahydrofolate in the cytosol. 5,10-methylenetetrahydrofolate reductase (FADH)-(NADP) (EC 1.5.1.20), encoded by bbar:RHAL1_02630 or vfl:AL536_21565.
- H+ + 5-Formyltetrahydrofolate -> H2O + 5-10-Methenyltetrahydrofolate in the cytosol. RXN-6321 (EC 2.1.2.10), encoded by vfl:AL536_01860 or mym:A176_000558.
- L-Methionyl-tRNA + 10-Formyltetrahydrofolate <-> N-Formylmethionyl-tRNA + H+ + Tetrahydrofolate in the cytosol. 10-Formyltetrahydrofolate:L-methionyl-tRNA N-formyltransferase (EC 2.1.2.9), encoded by tmr:Tmar_0918 or mms:mma_0748 or eat:EAT1b_2867 or vfl:AL536_20105 or haxi:HAALTHF_00280n.
- ATP + Formate + Tetrahydrofolate <-> ADP + Phosphate + 10-Formyltetrahydrofolate in the cytosol. Formate--Tetrahydrofolate Ligase (EC 6.3.4.3), encoded by vfl:AL536_03120.
- Folate + 2 NADPH + 2 H+ <-> 2 NADP + Tetrahydrofolate in the cytosol. 5,6,7,8-Tetrahydrofolate:Nadp+ Oxidoreductase (EC 1.5.1.3), encoded by vfl:AL536_18605 or nml:Namu_2811 or this:HZT40_08735.
- NADP + Tetrahydrofolate <-> NADPH + H+ + Dihydrofolate in the cytosol. 5,6,7,8-tetrahydrofolate:NADP+ oxidoreductase (EC 1.5.1.3), encoded by vfl:AL536_18605 or nml:Namu_2811 or this:HZT40_08735.
- NAD + Dihydrofolate <-> NADH + H+ + Folate in the cytosol. Dihydrofolate:NAD+ oxidoreductase (EC 1.5.1.3), encoded by vfl:AL536_18605 or nml:Namu_2811 or this:HZT40_08735.
- 2 NAD + Tetrahydrofolate <-> 2 NADH + 2 H+ + Folate in the cytosol. 5,6,7,8-Tetrahydrofolate:NAD+ oxidoreductase (EC 1.5.1.3), encoded by vfl:AL536_18605 or nml:Namu_2811 or this:HZT40_08735.
- NADP + Dihydrofolate <-> NADPH + H+ + Folate in the cytosol. Dihydrofolate:NADP+ oxidoreductase (EC 1.5.1.3), encoded by vfl:AL536_18605 or nml:Namu_2811 or this:HZT40_08735.
- NADH + H+ + Dihydrofolate <-> NAD + Tetrahydrofolate in the cytosol. 5,6,7,8-Tetrahydrofolate:NAD+ oxidoreductase (EC 1.5.1.3), encoded by vfl:AL536_18605 or nml:Namu_2811 or this:HZT40_08735.

Subsystem: One carbon pool by folate